# Efferocytosis - Helicobacter pylori Gambia94/24
KEGG pathway heg04148
Organism: Helicobacter pylori Gambia94/24 (Prokaryotes > Bacteria > Campylobacterota > Helicobacter)
Derived from the reference map by orthology, which does not show that the pathway is active here.
Class: Cellular Processes > Transport and catabolism

Genes
HPGAM_08125: arginase [K01476; EC 3.5.3.1]
HPGAM_08280: ubiquinol-cytochrome c reductase, iron-sulfur subunit [K00411; EC 7.1.1.8]
